One subsystem of EMBL GEMs Planomonospora sphaerica JCM 9374, a genome-scale metabolic model of Planomonospora sphaerica JCM 9374: 4 reactions and 3 genes.
The model file names no subsystems; reactions are grouped by the subsystem or pathway that their identifiers have in BiGG, VMH, KEGG or MetaCyc, so a group may be only a fragment of its pathway.

1. Glyoxalate carboligase, EC 4.1.1.47
   2 Glyoxylate + H+ => 2-Hydroxy-3-oxopropanoate + CO2  (cytosol)

2. Glycerate kinase, EC 2.7.1.31
   ATP + (R)-Glycerate => 3-Phospho-D-glycerate + ADP + H+  (cytosol)
   Genes: WP_068894464.1

3. Glycolate dehydrogenase (NAD), EC 1.1.1.79
   Glyoxylate + H+ + NADH => Glycolate + NAD+  (cytosol)
   Genes: WP_068893863.1 or WP_068896935.1

4. Glycolate dehydrogenase (NADP), EC 1.1.1.79
   Glyoxylate + H+ + NADPH => Glycolate + NADP+  (cytosol)
   Genes: WP_068893863.1

Subsystem: Glyoxylate Metabolism